# Monobactam biosynthesis - Stenotrophomonas sp. SBJS02
KEGG pathway stej00261
Organism: Stenotrophomonas sp. SBJS02 (Prokaryotes > Bacteria > other Gammaproteobacteria > Stenotrophomonas)
Projected from a reference pathway through KEGG orthologs, so not all of it need apply to this organism.
Class: Metabolism > Biosynthesis of other secondary metabolites

## Reactions
- L-Aspartate => 4-Phospho-L-aspartate. ATP + L-Aspartate <=> ADP + 4-Phospho-L-aspartate (R00480, EC 2.7.2.4). Catalysed by bifunctional aspartokinase / homoserine dehydrogenase 1: thrA (FQS62_009910); bifunctional diaminopimelate decarboxylase / aspartate kinase: FQS62_005460.
- Pyruvate + L-Aspartate 4-semialdehyde => (2S,4S)-4-Hydroxy-2,3,4,5-tetrahydrodipicolinate. L-Aspartate 4-semialdehyde + Pyruvate <=> (2S,4S)-4-Hydroxy-2,3,4,5-tetrahydrodipicolinate + H2O (R10147, EC 4.3.3.7). Catalysed by 4-hydroxy-tetrahydrodipicolinate synthase: dapA (FQS62_008535).
- (2S,4S)-4-Hydroxy-2,3,4,5-tetrahydrodipicolinate => 2,3,4,5-Tetrahydrodipicolinate. 2,3,4,5-Tetrahydrodipicolinate + NAD+ + H2O <=> (2S,4S)-4-Hydroxy-2,3,4,5-tetrahydrodipicolinate + NADH + H+ (R04198, EC 1.17.1.8). Catalysed by 4-hydroxy-tetrahydrodipicolinate reductase: dapB (FQS62_010215).
- (2S,4S)-4-Hydroxy-2,3,4,5-tetrahydrodipicolinate => 2,3,4,5-Tetrahydrodipicolinate. 2,3,4,5-Tetrahydrodipicolinate + NADP+ + H2O <=> (2S,4S)-4-Hydroxy-2,3,4,5-tetrahydrodipicolinate + NADPH + H+ (R04199, EC 1.17.1.8). Catalysed by 4-hydroxy-tetrahydrodipicolinate reductase: dapB.

## Other genes on the map
- FQS62_015925: aspartate-semialdehyde dehydrogenase [K00133; EC 1.2.1.11]
